Glycolysis / Gluconeogenesis in an organism or community that the file does not name
Subsystem of Model Exported from COBRA Toolbox (emilpaulitz/PCM), a genome-scale metabolic model of an organism or community that the file does not name. It holds 13 reactions and 32 genes.

1. 2-phospho-D-glycerate hydro-lyase (phosphoenolpyruvate-forming) (R00658), EC 4.2.1.11
   2-Phosphoglycerate ⇌ H2O, water + Phosphoenolpyruvate  (chloroplast)
   Genes: ATShahdara_1G66280

2. acetaldehyde:NAD+ oxidoreductase (R00710), EC 1.2.1.3, 1.2.1.5
   H2O, water + NAD+ + Acetaldehyde → NADH + Acetate + 2 H+, proton  (chloroplast)
   Genes: At4g34240
   Note: Imported from aragem model, gpr from Uniprot

3. pyruvate:pyruvate acetaldehydetransferase (decarboxylating); (R00006), EC 2.2.1.6
   2 Pyruvate + H+, proton → CO2, carbon dioxide + 2-Acetolactate  (chloroplast)
   Genes: ATShahdara_3G44470

4. ATP:D-fructose-6-phosphate 1-phosphotransferase (R00756), EC 2.7.1.11
   Adenosine 5-triphosphate + H+, proton + D-Fructose 6-phosphate → Adenosine 5-diphosphate + Fructose 1,6-bisphosphate  (chloroplast)
   Genes: ATShahdara_2G21640 or ATShahdara_5G60170

5. Pyr kinase (PyrK_h), EC 2.7.1.40
   Adenosine 5-diphosphate + Phosphoenolpyruvate + H+, proton → Adenosine 5-triphosphate + Pyruvate  (chloroplast)
   Genes: (ATShahdara_1G38980 and ATShahdara_3G32250) or (ATShahdara_3G32250 and ATShahdara_5G51760)

6. ATP:pyruvate,water phosphotransferase (R00199), EC 2.7.9.2
   H2O, water + Adenosine 5-triphosphate + Pyruvate → Orthophosphate + Adenosine 5-monophosphate + Phosphoenolpyruvate + 2 H+, proton  (chloroplast)
   Genes: GRMZM2G412611_T01.CDS
   Note: Evidence and GPR from Uniprot or BRENDA

7. alpha-D-Glucose 1-phosphate 1,6-phosphomutase (R00959), EC 5.4.2.2
   2 H+, proton + Glucose 1-phosphate ⇌ alpha-D-Glucose 6-phosphate  (chloroplast)
   Genes: ATShahdara_5G50650

8. acetaldehyde:NADP+ oxidoreductase (R00711), EC 1.2.1.4, 1.2.1.5
   H2O, water + NADP+ + Acetaldehyde → NADPH + Acetate + 2 H+, proton  (chloroplast)
   Note: Imported from aragem model, gpr from Uniprot

9. D-glyceraldehyde 3-phosphate:NADP+ oxidoreductase (R01058), EC 1.2.1.9, 1.2.1.90
   H2O, water + NADP+ + Glyceraldehyde 3-phosphate → NADPH + 2 H+, proton + 3-Phosphoglycerate  (chloroplast)
   Note: Imported from aragem model, gpr from Uniprot

10. D-phosphoglycerate 2,3-phosphomutase (R01518), EC 5.4.2.11, 5.4.2.12
   2-Phosphoglycerate ⇌ 3-Phosphoglycerate  (chloroplast)
   Genes: ATShahdara_1G30550 or ATShahdara_1G70050

11. D-glyceraldehyde-3-phosphate aldose-ketose-isomerase (R01015), EC 5.3.1.1
   Glyceraldehyde 3-phosphate ⇌ Dihydroxyacetone phosphate  (chloroplast)
   Genes: ATShahdara_2G20520

12. D-glucose 1-epimerase (R01602), EC 5.1.3.3
   alpha-D-Glucose ⇌ beta-D-Glucose  (chloroplast)
   Genes: GRMZM2G047592_T01.CDS or GRMZM2G047592_T02.CDS or GRMZM2G047592_T03.CDS or GRMZM2G041356_T02.CDS or GRMZM5G898915_T05.CDS or GRMZM2G100452_T01.CDS or GRMZM2G125233_T02.CDS or GRMZM2G092621_T01.CDS or GRMZM2G041356_T01.CDS or GRMZM2G125233_T01.CDS or GRMZM5G898915_T01.CDS or GRMZM2G315401_T02.CDS or GRMZM5G898915_T02.CDS or GRMZM2G315401_T01.CDS or GRMZM2G056629_T01.CDS or GRMZM5G898915_T04.CDS or GRMZM2G056629_T02.CDS or GRMZM2G056629_T03.CDS or GRMZM5G898915_T03.CDS
   Note: Evidence and GPR from Uniprot or BRENDA

13. rxn00544 (R00755), EC 4.1.1.1
   ThPP, Thiamine pyrophosphate + Acetaldehyde → 2-(alpha-Hydroxyethyl)thiamine diphosphate  (chloroplast)
   Genes: unknown gene
   Note: Evidence and GPR from Uniprot or BRENDA

Genes: ATShahdara_3G44470, ATShahdara_1G66280, ATShahdara_2G21640, ATShahdara_5G60170, ATShahdara_5G50650, ATShahdara_2G20520, ATShahdara_1G30550, ATShahdara_1G70050, ATShahdara_1G38980, ATShahdara_3G32250, ATShahdara_5G51760, At4g34240, GRMZM2G047592_T01.CDS, GRMZM2G047592_T02.CDS, GRMZM2G047592_T03.CDS, GRMZM2G041356_T02.CDS, GRMZM5G898915_T05.CDS, GRMZM2G100452_T01.CDS, GRMZM2G125233_T02.CDS, GRMZM2G092621_T01.CDS, GRMZM2G041356_T01.CDS, GRMZM2G125233_T01.CDS, GRMZM5G898915_T01.CDS, GRMZM2G315401_T02.CDS, GRMZM5G898915_T02.CDS, GRMZM2G315401_T01.CDS, GRMZM2G056629_T01.CDS, GRMZM5G898915_T04.CDS, GRMZM2G056629_T02.CDS, GRMZM2G056629_T03.CDS, GRMZM5G898915_T03.CDS, GRMZM2G412611_T01.CDS